gluconeogenesis II (Methanobacterium thermoautotrophicum) in an organism or community that the file does not name
Subsystem of output_orthofinder_from_HS (PaulineGHG/aucomana), a genome-scale metabolic model of an organism or community that the file does not name. It holds 9 reactions and 14 genes.

1. phosphopyruvate hydratase (2PGADEHYDRAT-RXN)
   2-phospho-D-glycerate <-> H2O + phosphoenolpyruvate  (cytosol)
   Genes: EC042_2978

2. phosphoenolpyruvate carboxylase (PEPCARBOX-RXN)
   phosphoenolpyruvate + hydrogencarbonate -> phosphate + oxaloacetate  (cytosol)
   Genes: EC042_4331

3. pyruvate kinase I (PEPDEPHOS-RXN)
   H+ + phosphoenolpyruvate + ADP -> pyruvate + ATP  (cytosol)
   Genes: (EC042_2021) or (EC042_1843)

4. phosphoenolpyruvate synthase (PEPSYNTH-RXN)
   H2O + ATP + pyruvate <-> 2 H+ + phosphate + phosphoenolpyruvate + AMP  (cytosol)
   Genes: EC042_1869

5. 2,3-bisphosphoglycerate-dependent phosphoglycerate mutase (3PGAREARR-RXN)
   2-phospho-D-glycerate <-> 3-phospho-D-glycerate  (cytosol)
   Genes: (EC042_3922) or (EC042_0775)

6. fructose-bisphosphate aldolase, class II family (F16ALDOLASE-RXN)
   β-D-fructose 1,6-bisphosphate <-> glycerone phosphate + D-glyceraldehyde 3-phosphate  (cytosol)
   Genes: (EC042_3134) or (EC042_2329) or (EC042_1939)

7. triosephosphate isomerase (TRIOSEPISOMERIZATION-RXN)
   D-glyceraldehyde 3-phosphate <-> glycerone phosphate  (cytosol)
   Genes: EC042_4293

8. glucose-6-phosphate isomerase (PGLUCISOM-RXN)
   D-glucopyranose 6-phosphate <-> β-D-fructofuranose 6-phosphate  (cytosol)
   Genes: EC042_4395

9. carbonic anhydrase (RXN0-5224)
   hydrogencarbonate + H+ <-> CO2 + H2O  (cytosol)
   Genes: (EC042_0125) or (EC042_0376)

Genes: EC042_2978, EC042_3922, EC042_0775, EC042_3134, EC042_2329, EC042_1939, EC042_4331, EC042_2021, EC042_1843, EC042_1869, EC042_4395, EC042_0125, EC042_0376, EC042_4293